GCM_P1_P5 (itsamit/GCM): Terpenoid backbone biosynthesis
Organism: an organism or community that the file does not name
30 reactions and 23 genes.
The model file names no subsystems; reactions are grouped by the subsystem or pathway that their identifiers have in BiGG, VMH, KEGG or MetaCyc, so a group may be only a fragment of its pathway.

1. dimethyallyl diphosphate:NADP+ oxidoreductase (rxn04996_c0bsp), EC 1.17.1.2
   1-Hydroxy-2-methyl-2-butenyl + NADPH + H+ -> DMAPP + H2O + NADP  (c0bsp)
   Genes: fig|6666666.1000596.peg.3254

2. Isopentenyl-diphosphate delta3-delta2-isomerase (rxn00830_c0bsp), EC 5.3.3.2
   Isopentenyldiphosphate <-> DMAPP  (c0bsp)
   Genes: fig|6666666.1000596.peg.1299

3. Dimethylallyl-diphosphate:isopentenyl-diphosphate (rxn01213_c0bsp), EC 2.5.1.1
   Isopentenyldiphosphate + DMAPP -> Geranyldiphosphate + PPi + H+  (c0bsp)
   Genes: unknown gene and fig|6666666.1000596.peg.1838 and unknown genes

4. Geranyl-diphosphate:isopentenyl-diphosphate geranyltrans-transferase (rxn01466_c0bsp), EC 2.5.1.10
   Isopentenyldiphosphate + Geranyldiphosphate -> PPi + H+ + Farnesyldiphosphate  (c0bsp)
   Genes: (unknown gene and fig|6666666.1000596.peg.1838 and unknown genes or fig|6666666.1000596.peg.1838

5. trans trans Farnesyl diphosphate isopentenyl diphosphate farnesyltranstransferase (rxn01486_c0bsp), EC 2.5.1.29
   Isopentenyldiphosphate + Farnesyldiphosphate -> Geranylgeranyl + PPi + H+  (c0bsp)
   Genes: fig|6666666.1000596.peg.1674 or fig|6666666.1000596.peg.2563 or fig|6666666.1000596.peg.2553 or fig|6666666.1000596.peg.1679

6. Undecaprenyl diphosphate synthase (rxn09345_c0bsp), EC 2.5.1.31
   8 Isopentenyldiphosphate + Farnesyldiphosphate <-> Bactoprenyl + 8 PPi + 8 H+  (c0bsp)
   Genes: fig|6666666.1000596.peg.595

7. 1-Deoxy-D-xylulose-5-phosphate isomeroreductase (rxn03958_c0bsp), EC 1.1.1.267
   2-C-methyl-D-erythritol4-phosphate + NADP <-> 1-deoxy-D-xylulose5-phosphate + NADPH + H+  (c0bsp)
   Genes: fig|6666666.1000596.peg.597

8. 1-hydroxy-2-methyl-2-(E)-butenyl 4-diphosphate reductase (dmpp) (rxn08352_c0bsp), EC 1.17.1.2
   NADH + H+ + 1-Hydroxy-2-methyl-2-butenyl -> H2O + NAD + DMAPP  (c0bsp)
   Genes: fig|6666666.1000596.peg.3254

9. ATP:(R)-mevalonate 5-phosphotransferase (rxn01607_c0bsp), EC 2.7.1.36
   Mevalonic + ATP <-> 5-phosphomevalonate + ADP + H+  (c0bsp)
   Genes: fig|6666666.1000596.peg.3355

10. isopentenyl diphosphate NAD plus oxidoreductase (rxn08756_c0bsp), EC 1.17.1.2
   NADH + H+ + 1-Hydroxy-2-methyl-2-butenyl -> H2O + NAD + Isopentenyldiphosphate  (c0bsp)
   Genes: fig|6666666.1000596.peg.3254

11. Mevalonate NAD plus oxidoreductase CoA acetylating (rxn01500_c0bsp), EC 1.1.1.88
   2 NAD + CoA + Mevalonic <-> 2 NADH + 2 H+ + HMG-CoA  (c0bsp)
   Genes: fig|6666666.1000596.peg.1340

12. CTP: 2-C-Methyl-D-erythritol 4-phosphate cytidylyltransferase (rxn03907_c0bsp), EC 2.7.7.60
   CTP + 2-C-methyl-D-erythritol4-phosphate <-> PPi + 4--cytidine5-diphospho-2-C-methyl-D-erythritol  (c0bsp)
   Genes: fig|6666666.1000596.peg.4130

13. ATP 4 Cytidine 5 diphospho 2 C methyl D erythritol 2 phosphotransferase (rxn03908_c0bsp), EC 2.7.1.148
   4--cytidine5-diphospho-2-C-methyl-D-erythritol + ATP <-> ADP + H+ + 2-phospho-4--cytidine5-diphospho-2-C-methyl-D-erythritol  (c0bsp)
   Genes: fig|6666666.1000596.peg.4023

14. 2 Phospho 4 cytidine 5 diphospho 2 C methyl D erythritol CMP lyase cyclizing (rxn03910_c0bsp), EC 4.6.1.12
   2-phospho-4--cytidine5-diphospho-2-C-methyl-D-erythritol <-> 2-C-methyl-D-erythritol2-4-cyclodiphosphate + CMP  (c0bsp)
   Genes: fig|6666666.1000596.peg.4131

15. isopentenyl-diphosphate:NAD(P)+ oxidoreductase (rxn04113_c0bsp), EC 1.17.1.2
   NADPH + H+ + 1-Hydroxy-2-methyl-2-butenyl -> H2O + NADP + Isopentenyldiphosphate  (c0bsp)
   Genes: fig|6666666.1000596.peg.3254

16. dimethyallyl diphosphate:NADP+ oxidoreductase (rxn04996_c0ml), EC 1.17.1.2
   1-Hydroxy-2-methyl-2-butenyl + NADPH + H+ -> DMAPP + H2O + NADP  (c0ml)
   Genes: fig|6666666.1000594.peg.1646

17. Isopentenyl-diphosphate delta3-delta2-isomerase (rxn00830_c0ml), EC 5.3.3.2
   Isopentenyldiphosphate <-> DMAPP  (c0ml)
   Genes: fig|6666666.1000594.peg.1063

18. Dimethylallyl-diphosphate:isopentenyl-diphosphate (rxn01213_c0ml), EC 2.5.1.1
   Isopentenyldiphosphate + DMAPP -> Geranyldiphosphate + PPi + H+  (c0ml)
   Genes: unknown genes and (fig|6666666.1000594.peg.1908 or fig|6666666.1000594.peg.1065) and unknown gene

19. Geranyl-diphosphate:isopentenyl-diphosphate geranyltrans-transferase (rxn01466_c0ml), EC 2.5.1.10
   Isopentenyldiphosphate + Geranyldiphosphate -> PPi + H+ + Farnesyldiphosphate  (c0ml)
   Genes: unknown gene and (fig|6666666.1000594.peg.1065 or fig|6666666.1000594.peg.1908) and unknown genes

20. trans trans Farnesyl diphosphate isopentenyl diphosphate farnesyltranstransferase (rxn01486_c0ml), EC 2.5.1.29
   Isopentenyldiphosphate + Farnesyldiphosphate -> Geranylgeranyl + PPi + H+  (c0ml)
   Genes: fig|6666666.1000594.peg.1908 or fig|6666666.1000594.peg.1065 or fig|6666666.1000594.peg.1066

21. 2E 6E farnesyl diphosphate isopentenyl diphosphate farnesyltranstransferase adding 3 isopentenyl units (rxn13477_c0ml), EC 2.5.1.83
   3 Isopentenyldiphosphate + Farnesyldiphosphate -> 3 PPi + all-trans-Hexaprenyl + 3 H+  (c0ml)
   Genes: unknown gene

22. Undecaprenyl diphosphate synthase (rxn09345_c0ml), EC 2.5.1.31
   Farnesyldiphosphate + 8 Isopentenyldiphosphate -> 8 H+ + Bactoprenyl + 8 PPi  (c0ml)
   Genes: unknown gene

23. 1-Deoxy-D-xylulose-5-phosphate isomeroreductase (rxn03958_c0ml), EC 1.1.1.267
   2-C-methyl-D-erythritol4-phosphate + NADP <-> 1-deoxy-D-xylulose5-phosphate + NADPH + H+  (c0ml)
   Genes: fig|6666666.1000594.peg.180

24. 1-hydroxy-2-methyl-2-(E)-butenyl 4-diphosphate reductase (dmpp) (rxn08352_c0ml), EC 1.17.1.2
   NADH + H+ + 1-Hydroxy-2-methyl-2-butenyl -> H2O + NAD + DMAPP  (c0ml)
   Genes: fig|6666666.1000594.peg.1646

25. ATP:(R)-mevalonate 5-phosphotransferase (rxn01607_c0ml), EC 2.7.1.36
   Mevalonic + ATP <-> 5-phosphomevalonate + ADP + H+  (c0ml)
   Genes: fig|6666666.1000594.peg.776

26. isopentenyl diphosphate NAD plus oxidoreductase (rxn08756_c0ml), EC 1.17.1.2
   NADH + H+ + 1-Hydroxy-2-methyl-2-butenyl -> H2O + NAD + Isopentenyldiphosphate  (c0ml)
   Genes: fig|6666666.1000594.peg.1646

27. CTP: 2-C-Methyl-D-erythritol 4-phosphate cytidylyltransferase (rxn03907_c0ml), EC 2.7.7.60
   CTP + 2-C-methyl-D-erythritol4-phosphate <-> PPi + 4--cytidine5-diphospho-2-C-methyl-D-erythritol  (c0ml)
   Genes: fig|6666666.1000594.peg.495

28. ATP 4 Cytidine 5 diphospho 2 C methyl D erythritol 2 phosphotransferase (rxn03908_c0ml), EC 2.7.1.148
   4--cytidine5-diphospho-2-C-methyl-D-erythritol + ATP <-> ADP + H+ + 2-phospho-4--cytidine5-diphospho-2-C-methyl-D-erythritol  (c0ml)
   Genes: fig|6666666.1000594.peg.335

29. 2 Phospho 4 cytidine 5 diphospho 2 C methyl D erythritol CMP lyase cyclizing (rxn03910_c0ml), EC 4.6.1.12
   2-phospho-4--cytidine5-diphospho-2-C-methyl-D-erythritol <-> 2-C-methyl-D-erythritol2-4-cyclodiphosphate + CMP  (c0ml)
   Genes: fig|6666666.1000594.peg.495

30. isopentenyl-diphosphate:NAD(P)+ oxidoreductase (rxn04113_c0ml), EC 1.17.1.2
   NADPH + H+ + 1-Hydroxy-2-methyl-2-butenyl -> H2O + NADP + Isopentenyldiphosphate  (c0ml)
   Genes: fig|6666666.1000594.peg.1646